KBase model GCF_000550765.1, a genome-scale metabolic model of Komagataeibacter xylinus E25: subsystems with one or two reactions
The model file names no subsystems; reactions are grouped by the subsystem or pathway that their identifiers have in BiGG, VMH, KEGG or MetaCyc, so a group may be only a fragment of its pathway.

Cysteine Metabolism
1. Sulfate adenyltransferase (rxn09240_c0)
   H2O + ATP + GTP + Sulfate <-> Phosphate + PPi + GDP + H+ + APS  (cytosol)
   Genes: H845_RS08395 and H845_RS08400
2. O3-acetyl-L-serine:thiosulfate 2-amino-2-carboxyethyltransferase (reducing, L-cysteine-forming) (rxn05733_c0), EC 2.5.1.47, 2.5.1.49
   H2S2O3 + O-Acetyl-L-serine + trdrd -> Acetate + H+ + Sulfite + L-Cysteine + trdox  (cytosol)
   Genes: H845_RS12885 and H845_RS12120

glycerol-3-phosphate to cytochrome bo oxidase electron transfer
1. sn-glycerol 3-phosphate:ubiquinone-8 oxidoreductase (rxn08556_c0), EC 1.1.5.3, 1.1.99.5
   Glycerol-3-phosphate + Ubiquinone-8 -> Glycerone-phosphate + Ubiquinol-8  (cytosol)
   Genes: H845_RS05985
2. anaerobic glycerol-3-phosphate dehydrogenase (rxn08558_c0), EC 1.1.5.3, 1.1.99.5
   Glycerol-3-phosphate + 2-Demethylmenaquinone 8 -> Glycerone-phosphate + 2-Demethylmenaquinol 8  (cytosol)
   Genes: H845_RS05985

superpathway of (Kdo)2-lipid A biosynthesis
1. D-arabinose-5-phosphate aldose-ketose-isomerase (rxn01117_c0), EC 5.3.1.13
   D-Arabinose5-phosphate <-> D-Ribulose5-phosphate  (cytosol)
   Genes: H845_RS02700

(aminomethyl)phosphonate degradation
1. diphosphate phosphohydrolase (rxn00001_c0), EC 3.6.1.1
   H2O + PPi -> 2 Phosphate + H+  (cytosol)
   Genes: H845_RS14320

Taurine and hypotaurine metabolism
1. ATP:acetate phosphotransferase (rxn00225_c0), EC 2.7.2.1, 2.7.2.15
   ATP + Acetate <-> ADP + Acetylphosphate  (cytosol)
   Genes: H845_RS00005
2. acetyl-CoA:phosphate acetyltransferase (rxn00173_c0), EC 2.3.1.8
   Phosphate + Acetyl-CoA <-> CoA + Acetylphosphate  (cytosol)
   Genes: H845_RS02495

Polycyclic aromatic hydrocarbon degradation
1. 1-hydroxy-2-naphthoate,NADH:oxygen oxidoreductase (2-hydroxylating, decarboxylating) (rxn03906_c0), EC 1.14.13.1, 1.14.13.135
   NADH + O2 + 2 H+ + 1-Hydroxy-2-naphthoate -> H2O + NAD + CO2 + 1,2-Naphthalenediol  (cytosol)
   Genes: H845_RS05080

Transport, Vacuolar
1. H2Ot5 (rxn05319_c0)
   H2O [cytosol] -> H2O [extracellular space]

Inositol phosphate metabolism
1. 1D-myo-Inositol 1-phosphate phosphohydrolase (rxn00881_c0), EC 3.1.3.25
   H2O + Inositol 1-phosphate -> Phosphate + L-Inositol  (cytosol)
   Genes: H845_RS14035 and H845_RS04430
2. 1D-myo-Inositol 4-phosphate phosphohydrolase (rxn00882_c0), EC 3.1.3.25
   H2O + Inositol 4-phosphate -> Phosphate + L-Inositol  (cytosol)
   Genes: H845_RS14035 and H845_RS04430

Purine and Pyrimidine Biosynthesis
1. dihydroorotic acid (menaquinone-8) (rxn08336_c0), EC 1.3.3.1
   S-Dihydroorotate + Menaquinone 8 -> Orotate + Menaquinol 8  (cytosol)
   Genes: H845_RS11135

Methane metabolism
1. D-Fructose-1,6-bisphosphate 1-phosphohydrolase (rxn00549_c0), EC 3.1.3.11
   H2O + D-fructose-1,6-bisphosphate -> Phosphate + D-fructose-6-phosphate  (cytosol)
   Genes: H845_RS05995
2. D-fructose-1,6-bisphosphate D-glyceraldehyde-3-phosphate-lyase (glycerone-phosphate-forming) (rxn00786_c0), EC 4.1.2.13
   D-fructose-1,6-bisphosphate <-> Glycerone-phosphate + Glyceraldehyde3-phosphate  (cytosol)
   Genes: H845_RS06000 or H845_RS06845

poly(ribitol phosphate) wall teichoic acid biosynthesis I (B. subtilis)
1. UDP-N-acetyl-D-mannosamine:N-acetyl-beta-D-glucosaminyldiphosphoundecaprenol beta-1,4-N-acetylmannosaminyltransferase (rxn03852_c0), EC 2.4.1.187
   UDP-N-acetyl-D-mannosamine + Undecaprenyl diphospho N-acetyl-glucosamine <-> UDP + N-Acetyl-beta-D-mannosaminyl-1,4-N-acetyl-D- glucosaminyldiphosphoundecaprenol  (cytosol)
   Genes: H845_RS03995

Cyanoamino acid metabolism
1. (5-Glutamyl)-peptide:amino-acid 5-glutamyltransferase (rxn02791_c0), EC 2.3.2.2
   L-Glutamate + L-3-Cyanoalanine <-> H2O + gamma-Glutamyl-beta-cyanoalanine  (cytosol)
   Genes: H845_RS11080 and H845_RS01975 and H845_RS03135 and H845_RS07205

Vitamin B12 metabolism
1. Precorrin 3A + Oxygen <=> Precorrin 3B (rxn11545_c0)
   0.5 O2 + H+ + Precorrin 3A <-> Precorrin 3B  (cytosol)
   Genes: H845_RS14530

Phosphonate and phosphinate metabolism
1. (2-Aminoethyl)phosphonate:pyruvate aminotransferase (rxn02900_c0), EC 2.6.1.37
   Pyruvate + Ciliatine <-> L-Alanine + Phosphonoacetaldehyde  (cytosol)
   Genes: H845_RS07845
2. 2-Phosphonoacetaldehyde phosphonohydrolase (rxn00537_c0), EC 3.11.1.1
   H2O + Phosphonoacetaldehyde -> Phosphate + H+ + Acetaldehyde  (cytosol)
   Genes: H845_RS07850

superpathway of phospholipid biosynthesis I (bacteria)
1. acyl-CoA:sn-glycerol-3-phosphate 1-O-acyltransferase (rxn10204_c0), EC 2.3.1.15
   Glycerol-3-phosphate + strcoa -> CoA + 1-octadecanoyl-sn-glycerol 3-phosphate  (cytosol)
   Genes: H845_RS12085 and H845_RS10070

Peptidoglycan Metabolism
1. Undecaprenyl-diphospho-N-acetylmuramoyl-(N-acetylglucosamine)- (rxn03406_c0), EC 6.3.1.2
   ATP + NH3 + Undecaprenyl-diphospho-N-acetylmuramoyl-(N-acetylglucosamine)-L-alanyl-D-glutamyl-L-lysyl-D-alanyl-D-alanine -> ADP + Phosphate + H+ + Undecaprenyl-diphospho-N-acetylmuramoyl-(N-acetylglucosamine)-L-alanyl-D-glutaminyl-L-lysyl-D-alanyl-D-alanine  (cytosol)
   Genes: H845_RS00435 and H845_RS13965 and H845_RS07635

Transport, periplasmatic
1. Uridine permease (rxn05199_c0)
   H+ [extracellular space] + Uridine [extracellular space] <-> H+ [cytosol] + Uridine [cytosol]
   Genes: H845_RS05265

superoxide radicals degradation
1. Superoxide:superoxide oxidoreductase (rxn00206_c0), EC 1.15.1.1
   2 H+ + 2 O2- -> O2 + H2O2  (cytosol)
   Genes: H845_RS02480 or H845_RS09280

superpathway of chorismate metabolism
1. GTP 7,8-8,9-dihydrolase (rxn00299_c0), EC 3.5.4.16
   H2O + GTP -> Formate + H+ + 7,8-Dihydroneopterin 3'-triphosphate  (cytosol)
   Genes: H845_RS12785
2. 1,4-dihydroxy-2-naphthoate octaprenyltransferase (rxn08333_c0), EC 2.5.1.74
   1-4-Dihydroxy-2-naphthoate + Farnesylfarnesylgeraniol -> CO2 + PPi + 2-Demethylmenaquinol 8  (cytosol)

choline-O-sulfate degradation
1. Choline sulfate sulfohydrolase (rxn00756_c0), EC 3.1.6.6
   H2O + Choline sulfate -> Sulfate + H+ + Choline  (cytosol)
   Genes: H845_RS17070

TCA cycle VII (acetate-producers)
1. FAD-dependent malate dehydrogenase (rxn08900_c0), EC 1.1.5.4, 1.1.99.16
   L-Malate + Ubiquinone-8 -> Oxaloacetate + Ubiquinol-8  (cytosol)
   Genes: H845_RS02500

Alternate Carbon Metabolism
1. Acetyl-CoA:maltose O-acetyltransferase (rxn01133_c0), EC 2.3.1.79
   Acetyl-CoA + Maltose -> CoA + Acetyl-maltose  (cytosol)
   Genes: H845_RS03785
2. Amylomaltase (maltohexaose) (rxn08129_c0), EC 2.4.1.25
   Maltose + Maltohexaose <-> D-Glucose + Maltoheptaose  (cytosol)
   Genes: H845_RS06370

Galactose metabolism
1. UDPglucose 4-epimerase (rxn00214_c0), EC 5.1.3.2
   UDP-glucose <-> UDP-galactose  (cytosol)
   Genes: H845_RS13285

Dioxin degradation
1. salicylate,NADH:oxygen oxidoreductase (1-hydroxylating, decarboxylating) (rxn00589_c0), EC 1.14.13.1
   NADH + O2 + 2 H+ + SALC -> H2O + NAD + CO2 + Catechol  (cytosol)
   Genes: H845_RS05080

Oxidoreduction of electron transfer metabolites
1. NADH dehydrogenase (ubiquinone-8 & 3.5 protons) (rxn10122_c0), EC 1.6.5.3
   NADH [cytosol] + 4.5 H+ [cytosol] + Ubiquinone-8 [cytosol] <-> NAD [cytosol] + 3.5 H+ [extracellular space] + Ubiquinol-8 [cytosol]
   Genes: H845_RS05395 and H845_RS09895 and H845_RS09845 and H845_RS09840 and H845_RS05350 and H845_RS09885 and H845_RS05400 and H845_RS09865 and H845_RS09890 and H845_RS09875 and H845_RS05370 and H845_RS05355 and H845_RS09870 and H845_RS05375 and H845_RS09880 and H845_RS05360 and H845_RS05390 and H845_RS05385 and H845_RS12145 and H845_RS09860 and H845_RS09835 and H845_RS05340 and H845_RS05380 and H845_RS09850 and H845_RS09855

rubber biosynthesis
1. Farnesyl diphosphate:Isopentenyl diphosphate farnesyl cistransferase (rxn03843_c0), EC 2.5.1.-
   Isopentenyldiphosphate + Farnesyldiphosphate -> PPi + H+ + trans,trans,cis-Geranylgeranyl diphosphate  (cytosol)
   Genes: H845_RS02555

Lipid A-core biosynthesis (E. coli K-12)
1. heptosyltransferase I (LPS core synthesis) (rxn08710_c0), EC 2.4.-.-
   3 H+ + kdo2-lipid a + ADP-L-glycero-D-manno-heptose -> ADP + heptosyl-kdo2-lipidA  (cytosol)
2. heptosyltransferase II (LPS core synthesis) (rxn08711_c0), EC 2.-.-.-
   ADP-L-glycero-D-manno-heptose + heptosyl-kdo2-lipidA <-> ADP + heptosyl-heptosyl-kdo2-lipidA  (cytosol)
   Genes: H845_RS12275 and H845_RS08505

Alanine and Aspartate Metabolism
1. D-Amino acid dehydrogenase (rxn08291_c0), EC 1.4.99.1
   H2O + FAD + H+ + D-Alanine <-> NH3 + Pyruvate + FADH2  (cytosol)
   Genes: H845_RS05965 and H845_RS13000

Butanoate metabolism
1. rxn02527 (rxn02527_c0), EC 1.1.1.-
   NADH + H+ + Butanal <-> NAD + n-Butanol  (cytosol)
   Genes: H845_RS11625
2. Acetoacetate:CoA ligase (AMP-forming) (rxn00988_c0), EC 6.2.1.16
   ATP + CoA + Acetoacetate -> PPi + AMP + H+ + Acetoacetyl-CoA  (cytosol)
   Genes: H845_RS04485

heterolactic fermentation
1. rxn11040 (rxn11040_c0), EC 1.1.1.343, 1.1.1.44
   NAD + 6-Phospho-D-gluconate <-> NADH + CO2 + D-Ribulose5-phosphate  (cytosol)
   Genes: H845_RS14145 and H845_RS11525

ATP biosynthesis
1. F(1)-ATPase (rxn10042_c0), EC 3.6.3.14, 7.1.2.2
   ADP [cytosol] + Phosphate [cytosol] + 4 H+ [extracellular space] <-> H2O [cytosol] + ATP [cytosol] + 3 H+ [cytosol]
   Genes: H845_RS13045 and H845_RS15490 and H845_RS13050 and H845_RS13060 and H845_RS13055 and H845_RS13040

adenosylcobalamin biosynthesis II (aerobic)
1. S-adenosyl-L-methionine:uroporphyrinogen-III C-methyltransferase (rxn05005_c0), EC 2.1.1.107
   S-Adenosyl-L-methionine + UroporphyrinogenIII <-> S-Adenosyl-homocysteine + H+ + Precorrin 1  (cytosol)
   Genes: H845_RS01440
2. S-adenosyl-L-methionine:precorrin-1 C-methyltransferase (rxn05006_c0), EC 2.1.1.107
   S-Adenosyl-L-methionine + Precorrin 1 <-> S-Adenosyl-homocysteine + Precorrin 2  (cytosol)
   Genes: H845_RS01440

D-Alanine metabolism
1. alanine racemase (rxn00283_c0), EC 5.1.1.1
   L-Alanine <-> D-Alanine  (cytosol)
   Genes: H845_RS05970
2. D-AlanineD-Alanine ligase (ADP-forming) (rxn00851_c0), EC 6.3.2.4
   ATP + 2 D-Alanine -> ADP + Phosphate + H+ + Ala-Ala  (cytosol)

superpathway of methylglyoxal degradation
1. D-lactate dehydrogenase (rxn08783_c0), EC 1.1.-.-, 1.1.2.4, 1.1.5.-
   D-Lactate + Ubiquinone-8 -> Pyruvate + Ubiquinol-8  (cytosol)
   Genes: H845_RS00585 and H845_RS12830

aerobic respiration I (cytochrome c)
1. dihydronicotinamide adenine dinucleotide-coenzyme Q reductase (rxn08975_c0), EC 1.6.5.2, 1.6.5.3, 1.6.5.9
   NADH + H+ + Ubiquinone-8 -> NAD + Ubiquinol-8  (cytosol)
   Genes: H845_RS06055 and H845_RS06015
2. fumarate reductase complex (i.e. FRD, involved in anaerobic respiration, repressed in aerobic respiration) (rxn09272_c0), EC 1.3.5.1, 1.3.99.1
   Succinate + Ubiquinone-8 <-> Fumarate + Ubiquinol-8  (cytosol)
   Genes: H845_RS14665 or (H845_RS14660 and H845_RS14655) or (H845_RS14670 and H845_RS14665)

acetoin degradation
1. acetyl-CoA:acetoin O-acetyltransferase (rxn09953_c0), EC 2.3.1.190
   NAD + CoA + ACTN <-> NADH + Acetyl-CoA + H+ + Acetaldehyde  (cytosol)
   Genes: H845_RS03895 and H845_RS03885 and H845_RS03890

enterobacterial common antigen biosynthesis
1. UDP-N-acetyl-D-glucosamine:undecaprenyl-phosphate N-acetyl-D-glucosamine phosphotransferase (rxn08040_c0), EC 2.7.8.33
   UDP-N-acetylglucosamine + Undecaprenylphosphate <-> UMP + Undecaprenyl diphospho N-acetyl-glucosamine  (cytosol)
   Genes: H845_RS03025

long-chain fatty acid activation
1. acyl-coenzyme A ligase (rxn09449_c0), EC 6.2.1.3
   ATP + CoA + ocdca -> PPi + AMP + H+ + strcoa  (cytosol)
   Genes: H845_RS04485
2. acyl-coenzyme A ligase (rxn05736_c0), EC 6.2.1.3
   ATP + CoA + Myristic acid -> PPi + AMP + H+ + Myristoyl-CoA  (cytosol)
   Genes: H845_RS04485

Carbon fixation pathways in prokaryotes
1. Succinate:(acceptor) oxidoreductase (rxn00288_c0), EC 1.3.99.1
   Fumarate + FADH2 -> FAD + Succinate + H+  (cytosol)
   Genes: H845_RS14655 or H845_RS14660 or (H845_RS14670 and H845_RS14665)

superpathway of cytosolic glycolysis (plants), pyruvate dehydrogenase and TCA cycle
1. 2-Oxoglutarate dehydrogenase complex (rxn08094_c0), EC 1.2.1.M9, 1.2.4.2, 1.8.1.4
   NAD + CoA + 2-Oxoglutarate <-> NADH + CO2 + Succinyl-CoA  (cytosol)
   Genes: H845_RS14615 or H845_RS14605 or H845_RS14610

trehalose biosynthesis I
1. UDPglucose:D-glucose-6-phosphate 1-alpha-D-glucosyltransferase (rxn00605_c0), EC 2.4.1.15
   UDP-glucose + D-glucose-6-phosphate <-> UDP + Trehalose 6-phosphate  (cytosol)
   Genes: H845_RS13750 and H845_RS03265

Nucleotide Metabolism
1. adenylate kinase (Inorganic triphosphate) (rxn10052_c0)
   AMP + Triphosphate <-> ADP + PPi  (cytosol)
   Genes: H845_RS10725

arsenic detoxification (mammals)
1. arsenite transporter via uniport (rxn05507_c0)
   Arsenite [cytosol] <-> Arsenite [extracellular space]
   Genes: H845_RS16620 and H845_RS17660

Aminobenzoate degradation
1. 4-Nitrophenyl phosphate phosphohydrolase (rxn02166_c0), EC 3.1.3.1, 3.1.3.2, 3.1.3.41
   H2O + 4-Nitrophenyl phosphate -> Phosphate + PNP  (cytosol)
   Genes: H845_RS13730

superpathway of histidine, purine, and pyrimidine biosynthesis
1. (S)-dihydroorotate:quinone oxidoreductase (rxn08335_c0), EC 1.3.3.1, 1.3.5.2
   S-Dihydroorotate + Ubiquinone-8 -> Orotate + Ubiquinol-8  (cytosol)
   Genes: H845_RS11135

Transport, Outer Membrane Porin
1. Potassium uptake (rxn05206_c0), EC 1.A.1.-.-
   K+ [extracellular space] <-> K+ [cytosol]
   Genes: H845_RS06415 and H845_RS12730

Respiration
1. Ferredoxin:NADP+ oxidoreductase (rxn05937_c0), EC 1.18.1.2
   NADP + H+ + Reducedferredoxin <-> NADPH + Oxidizedferredoxin  (cytosol)
   Genes: H845_RS02310

pyruvate fermentation to ethanol II
1. pyruvate carboxy-lyase (acetaldehyde-forming) (rxn00168_c0), EC 4.1.1.1
   Pyruvate + H+ <-> CO2 + Acetaldehyde  (cytosol)
   Genes: H845_RS11235 and H845_RS12825

pentose phosphate pathway (oxidative branch) I
1. D-glucose-6-phosphate:NADP+ 1-oxidoreductase (rxn00604_c0), EC 1.1.1.363, 1.1.1.49
   NADP + D-glucose-6-phosphate <-> NADPH + H+ + 6-phospho-D-glucono-1-5-lactone  (cytosol)
   Genes: H845_RS14645 and H845_RS11520 and H845_RS09515

Fatty acid activation
1. fatty-acid--CoA ligase (octadecenoate) (rxn09448_c0)
   ATP + CoA + octadecenoate -> PPi + AMP + Octadecenoyl-CoA  (cytosol)
   Genes: H845_RS04485

L-lysine biosynthesis I
1. L-Aspartate-4-semialdehyde hydro-lyase (adding pyruvate and cyclizing) (rxn01644_c0), EC 4.2.1.52
   Pyruvate + L-Aspartate4-semialdehyde -> 2 H2O + H+ + Dihydrodipicolinate  (cytosol)

Valine, leucine, and isoleucine metabolism
1. 3-isopropylmalate dehydrogenase (rxn13022_c0)
   NAD + 2-Isopropylmalate -> NADH + CO2 + 4MOP  (cytosol)

L-isoleucine degradation I
1. (S)-3-methyl-2-oxopentanoate:NAD+ 2-oxidoreductase (CoA-methylbutanoylating) (rxn02269_c0), EC 1.2.1.-, 1.2.1.25
   NAD + CoA + 3MOP -> NADH + CO2 + 2-Methylbutyryl-CoA  (cytosol)

Lipids
1. b-ketoacyl synthetase (n-C14:0) (rxn05744_c0)
   12 NADPH + Acetyl-CoA + 17 H+ + 6 Malonyl-CoA -> 5 H2O + 12 NADP + 7 CoA + 6 CO2 + Myristic acid  (cytosol)

Threonine and Lysine Metabolism
1. diaminopimelate dehydrogenase (rxn10484_c0)
   NADPH + NH3 + 2 H+ + tetrahydrodipicolinate -> NADP + meso-2,6-Diaminopimelate  (cytosol)

Toluene degradation
1. 4-Hydroxybenzaldehyde:NADP+ oxidoreductase (rxn00958_c0), EC 1.2.1.7
   H2O + NADP + p-Hydroxybenzaldehyde -> NADPH + 2 H+ + 4-Hydroxybenzoate  (cytosol)

Teichoic acid biosynthesis
1. trans-hexaprenyltranstransferase (rxn03891_c0), EC 2.5.1.-, 2.5.1.30
   Isopentenyldiphosphate + all-trans-Hexaprenyl diphosphate -> PPi + H+ + all-trans-Heptaprenyl diphosphate  (cytosol)

Fatty acid synthesis
1. b-ketoacyl synthetase (n-C18:1) (rxn10030_c0)
   15 NADPH + Acetyl-CoA + 22 H+ + 8 Malonyl-CoA -> 7 H2O + 15 NADP + 9 CoA + 8 CO2 + octadecenoate  (cytosol)

L-leucine degradation I
1. 4-methyl-2-oxopentanoate:NAD+ oxidoreductase (CoA-mehtylpropanoylating) (rxn01207_c0), EC 1.2.1.25
   NAD + CoA + 4MOP -> NADH + CO2 + Isovaleryl-CoA  (cytosol)

Transport, extracellular
1. calcium transport in/out via proton antiporter (rxn05514_c0), EC 2.A.19.-.-
   Ca2+ [extracellular space] + H+ [cytosol] -> Ca2+ [cytosol] + H+ [extracellular space]